SyringaeB728a (uditakankananonononono/mega27-02-virtual-cell): Cell Envelope Biosynthesis, Cellulose Metabolism
Organism: an organism or community that the file does not name
3 reactions and 2 genes.
The model file names no subsystems; reactions are grouped by the subsystem or pathway that their identifiers have in BiGG, VMH, KEGG or MetaCyc, so a group may be only a fragment of its pathway.

1. Cellulose synthase  UDP forming (CELLS)
   H2O [cytosol] + 4 UDPglucose [cytosol] -> Cellulose (n=4 repeating units) [periplasm] + 4 H+ [cytosol] + 4 UDP [cytosol]
   Genes: Psyr_1332

2. Endo 1 4 D glucanase cellolose (CELASEpp)
   Cellulose (n=4 repeating units) + H2O -> 2 Cellobiose  (periplasm)

3. Beta glucosidase  periplasmic (BGLApp)
   Cellobiose + H2O -> 2 D-Glucose  (periplasm)
   Genes: Psyr_3993

Genes: Psyr_3993, Psyr_1332